(lab-lplawcfs1)-(Lactobacillus_plantarum_WCFS1_includingChargeChemForm).seqplus (SystemsBioinformatics/metadraft): Complex Alcohol Metabolism
Organism: Lactiplantibacillus plantarum WCFS1
3 reactions and 3 genes.
The model file names no subsystems; reactions are grouped by the subsystem or pathway that their identifiers have in BiGG, VMH, KEGG or MetaCyc, so a group may be only a fragment of its pathway.

reaction | equation | compartment | EC | gene rule | PMID
3 methyl 2 oxopentanoate decarboxylase | H + S 3 Methyl 2 oxopentanoate => CO2 + 2 Methylbutanal | cytosol | 4.1.1.72 | PROTEIN_ASSOCIATION: SUBSYSTEM: S_Amino_Acid_MetabolismPROTEIN_CLASS: | -
3 methyl 2 oxobutanoate decarboxylase | 3 Methyl 2 oxobutanoate + H => CO2 + 2 methylpropanal | cytosol | 4.1.1.72 | PROTEIN_ASSOCIATION: SUBSYSTEM: S_Amino_Acid_MetabolismPROTEIN_CLASS: | -
4 methyl 2 oxopentanoate decarboxylase | 4 Methyl 2 oxopentanoate + H => CO2 + 3 methylbutanal | cytosol | 4.1.1.1 | PROTEIN_ASSOCIATION: SUBSYSTEM: S_Amino_Acid_MetabolismPROTEIN_CLASS: | -

Genes: PROTEIN_ASSOCIATION:, SUBSYSTEM:, S_Amino_Acid_MetabolismPROTEIN_CLASS: